155615.5 (emmamglass/PATHGENN): Aminobenzoate degradation
Organism: Fusobacterium nucleatum
4 reactions and 7 genes.
The model file names no subsystems; reactions are grouped by the subsystem or pathway that their identifiers have in BiGG, VMH, KEGG or MetaCyc, so a group may be only a fragment of its pathway.
Identifiers like bhm:D558_0941 are KEGG genes, often of other species, which seem to stand in for this genome's matching genes.

1. (S)-2-Hydroxy-2-Phenylacetate:Acceptor 2-Oxidoreductase (rxn07479_c), EC 1.1.99.31
   FMN + (S)-Mandelate <=> FMNH2 + Benzoylformate  (cytosol)
   Genes: bhm:D558_0941

2. Acylamide aminohydrolase (rxn03869_c), EC 3.5.1.4
   Benzamide + H2O => NH3 + Benzoate  (cytosol)
   Genes: lagg:B0E33_10030 or vei:Veis_0353

3. 3-hydroxy-5-oxohexanoyl-CoA:acetate CoA-transferase (rxn07623_c), EC 2.8.3.-, 2.8.3.8
   3-Hydroxy-5-oxohexanoate + Acetyl-CoA <=> 3-Hydroxy-5-oxohexanoyl-CoA + Acetate  (cytosol)
   Genes: fnc:HMPREF0946_01604 or fnc:HMPREF0946_01605

4. 4-Nitrophenylphosphatase (rxn27618_c), EC 3.1.3.1, 3.1.3.2, 3.1.3.41
   4-Nitrophenyl phosphate + H2O <=> PNP + Phosphate  (cytosol)
   Genes: fnt:HMPREF0405_00525 or fnc:HMPREF0946_01905